One subsystem of MEint14260_SEED_model (celawson87/reverseEcology), a genome-scale metabolic model of an organism or community that the file does not name: 25 reactions and 12 genes.
The model file names no subsystems; reactions are grouped by the subsystem or pathway that their identifiers have in BiGG, VMH, KEGG or MetaCyc, so a group may be only a fragment of its pathway.

reaction | equation | compartment | EC | gene rule | PMID
Hexadecanoyl-[acyl-carrier protein]:malonyl-CoA | H+ + NADH + (2E)-Hexadecenoyl-[acp] → hexadecanoyl-acp + NAD | cytosol_0 | 1.3.1.9 | kb|g.261655.CDS.63 | -
hexadecanoyl-ACP:[acyl-carrier-protein] transferase | hexadecanoyl-acp + CoA ⇌ Palmitoyl-CoA + ACP | cytosol_0 | 2.3.1.2 | kb|g.261655.CDS.614 | -
malonyl-ACP:[acyl-carrier-protein] transferase | ACP + Malonyl-CoA ⇌ Malonyl-acyl-carrierprotein- + CoA | cytosol_0 | 2.3.1.39 | kb|g.261655.CDS.614 | -
butyryl-[acyl-carrier protein]:malonyl-[acyl-carrier-protein] | Butyryl-ACP + H+ + Malonyl-acyl-carrierprotein- → ACP + CO2 + 3-Oxohexanoyl-[acp] | cytosol_0 | 2.3.1.86 | unknown gene and kb|g.261655.CDS.610 | -
(3R)-3-Hydroxyhexanoyl-[acyl-carrier-protein]:NADP+ oxidoreductase | NADP + D-3-Hydroxyhexanoyl-[acp] ⇌ H+ + 3-Oxohexanoyl-[acp] + NADPH | cytosol_0 | 2.3.1.86 | kb|g.261655.CDS.215 or kb|g.261655.CDS.120 or kb|g.261655.CDS.48 or kb|g.261655.CDS.612 or kb|g.261655.CDS.925 or kb|g.261655.CDS.456 or kb|g.261655.CDS.768 or kb|g.261655.CDS.1036 | -
acetyl-CoA:[acyl-carrier-protein] S-acetyltransferase | ACP + Acetyl-CoA ⇌ CoA + Acetyl-ACP | cytosol_0 | 2.3.1.86 | unknown gene and kb|g.261655.CDS.610 | -
Acyl-[acyl-carrier-protein]:malonyl-[acyl-carrier-protein] | H+ + Malonyl-acyl-carrierprotein- + Acetyl-ACP → ACP + CO2 + Acetoacetyl-ACP | cytosol_0 | 2.3.1.86 | unknown gene and kb|g.261655.CDS.610 | -
(3R)-3-Hydroxybutanoyl-[acyl-carrier protein]:NADP+ oxidoreductase | NADP + (R)-3-Hydroxybutanoyl-[acyl-carrier protein] ⇌ H+ + Acetoacetyl-ACP + NADPH | cytosol_0 | 2.3.1.86 | kb|g.261655.CDS.215 or kb|g.261655.CDS.120 or kb|g.261655.CDS.48 or kb|g.261655.CDS.612 or kb|g.261655.CDS.925 or kb|g.261655.CDS.456 or kb|g.261655.CDS.768 or kb|g.261655.CDS.1036 | -
hexanoyl-[acyl-carrier protein]:malonyl-[acyl-carrier-protein] | H+ + Hexanoyl-ACP + Malonyl-acyl-carrierprotein- → ACP + CO2 + 3-oxooctanoyl-acp | cytosol_0 | 2.3.1.86 | unknown gene and kb|g.261655.CDS.610 | -
(3R)-3-Hydroxyoctanoyl-[acyl-carrier-protein]:NADP+ oxidoreductase | (R)-3-Hydroxyoctanoyl-[acyl-carrier protein] + NADP ⇌ H+ + 3-oxooctanoyl-acp + NADPH | cytosol_0 | 2.3.1.86 | kb|g.261655.CDS.215 or kb|g.261655.CDS.120 or kb|g.261655.CDS.48 or kb|g.261655.CDS.612 or kb|g.261655.CDS.925 or kb|g.261655.CDS.456 or kb|g.261655.CDS.768 or kb|g.261655.CDS.1036 | -
dodecanoyl-[acyl-carrier-protein]:malonyl-[acyl-carrier-protein] | H+ + Malonyl-acyl-carrierprotein- + Dodecanoyl-ACP → ACP + CO2 + 3-oxotetradecanoyl-acp | cytosol_0 | 2.3.1.86 | unknown gene and kb|g.261655.CDS.610 | -
(3R)-3-Hydroxytetradecanoyl-[acyl-carrier-protein]:NADP+ | HMA + NADP ⇌ H+ + 3-oxotetradecanoyl-acp + NADPH | cytosol_0 | 2.3.1.86 | kb|g.261655.CDS.215 or kb|g.261655.CDS.120 or kb|g.261655.CDS.48 or kb|g.261655.CDS.612 or kb|g.261655.CDS.925 or kb|g.261655.CDS.456 or kb|g.261655.CDS.768 or kb|g.261655.CDS.1036 | -
Decanoyl-[acyl-carrier protein]:malonyl-[acyl-carrier-protein] | Decanoyl-ACP + H+ + Malonyl-acyl-carrierprotein- → 3-oxododecanoyl-acp + ACP + CO2 | cytosol_0 | 2.3.1.86 | unknown gene and kb|g.261655.CDS.610 | -
(3R)-3-Hydroxydodecanoyl-[acyl-carrier-protein]:NADP+ oxidoreductase | NADP + D-3-Hydroxydodecanoyl-[acp] ⇌ 3-oxododecanoyl-acp + H+ + NADPH | cytosol_0 | 2.3.1.86 | kb|g.261655.CDS.215 or kb|g.261655.CDS.120 or kb|g.261655.CDS.48 or kb|g.261655.CDS.612 or kb|g.261655.CDS.925 or kb|g.261655.CDS.456 or kb|g.261655.CDS.768 or kb|g.261655.CDS.1036 | -
Tetradecanoyl-[acyl-carrier protein]:malonyl-[acyl-carrier-protein] | H+ + Malonyl-acyl-carrierprotein- + Myristoyl-ACP → ACP + 3-oxohexadecanoyl-acp + CO2 | cytosol_0 | 2.3.1.86 | unknown gene and kb|g.261655.CDS.610 | -
(3R)-3-Hydroxypalmitoyl-[acyl-carrier-protein]:NADP+ oxidoreductase | R-3-hydroxypalmitoyl-acyl-carrierprotein- + NADP ⇌ 3-oxohexadecanoyl-acp + H+ + NADPH | cytosol_0 | 2.3.1.86 | kb|g.261655.CDS.215 or kb|g.261655.CDS.120 or kb|g.261655.CDS.48 or kb|g.261655.CDS.612 or kb|g.261655.CDS.925 or kb|g.261655.CDS.456 or kb|g.261655.CDS.768 or kb|g.261655.CDS.1036 | -
Octanoyl-[acyl-carrier protein]:malonyl-[acyl-carrier-protein] | H+ + Malonyl-acyl-carrierprotein- + Octanoyl-ACP → ACP + CO2 + 3-oxodecanoyl-acp | cytosol_0 | 2.3.1.86 | unknown gene and kb|g.261655.CDS.610 | -
(3R)-3-Hydroxydecanoyl-[acyl-carrier-protein]:NADP+ oxidoreductase | (R)-3-Hydroxydecanoyl-[acyl-carrier protein] + NADP ⇌ H+ + 3-oxodecanoyl-acp + NADPH | cytosol_0 | 2.3.1.86 | kb|g.261655.CDS.215 or kb|g.261655.CDS.120 or kb|g.261655.CDS.48 or kb|g.261655.CDS.612 or kb|g.261655.CDS.925 or kb|g.261655.CDS.456 or kb|g.261655.CDS.768 or kb|g.261655.CDS.1036 | -
Dodecanoyl-[acyl-carrier protein]:malonyl-CoA | H+ + (2E)-Dodecenoyl-[acp] + NADH → Dodecanoyl-ACP + NAD | cytosol_0 | 1.3.1.9 | kb|g.261655.CDS.63 | -
Butyryl-[acyl-carrier protein]:malonyl-CoA | H+ + NADH + But-2-enoyl-[acyl-carrier protein] → Butyryl-ACP + NAD | cytosol_0 | 1.3.1.9 | kb|g.261655.CDS.63 | -
Octanoyl-[acyl-carrier protein]:malonyl-CoA | (2E)-Octenoyl-[acp] + H+ + NADH → Octanoyl-ACP + NAD | cytosol_0 | 1.3.1.9 | kb|g.261655.CDS.63 | -
Tetradecanoyl-[acyl-carrier protein]:malonyl-CoA | H+ + (2E)-Tetradecenoyl-[acp] + NADH → NAD + Myristoyl-ACP | cytosol_0 | 1.3.1.9 | kb|g.261655.CDS.63 | -
Acetyl-CoA:carbon-dioxide ligase (ADP-forming) | ATP + H2CO3 + Acetyl-CoA ⇌ H+ + Phosphate + ADP + Malonyl-CoA | cytosol_0 | 6.4.1.2 | kb|g.261655.CDS.1272 | -
Hexanoyl-[acyl-carrier protein]:malonyl-CoA | H+ + NADH + (2E)-Hexenoyl-[acp] → Hexanoyl-ACP + NAD | cytosol_0 | 1.3.1.9 | kb|g.261655.CDS.63 | -
Decanoyl-[acyl-carrier protein]:malonyl-CoA | (2E)-Decenoyl-[acp] + H+ + NADH → Decanoyl-ACP + NAD | cytosol_0 | 1.3.1.9 | kb|g.261655.CDS.63 | -

Genes: kb|g.261655.CDS.63, kb|g.261655.CDS.215, kb|g.261655.CDS.120, kb|g.261655.CDS.48, kb|g.261655.CDS.612, kb|g.261655.CDS.925, kb|g.261655.CDS.456, kb|g.261655.CDS.768, kb|g.261655.CDS.1036, kb|g.261655.CDS.610, kb|g.261655.CDS.614, kb|g.261655.CDS.1272

Subsystem: Fatty acid biosynthesis